AGORA 1.03 Leuconostoc mesenteroides subsp. cremoris ATCC 19254: Fructose and mannose metabolism
Organism: Leuconostoc mesenteroides subsp. cremoris ATCC 19254
5 reactions and 6 genes.

reaction | equation | compartment | EC | gene rule | PMID
MAN6PI: Mannose-6-Phosphate Isomerase | D-Mannose 6-phosphate <-> D-Fructose 6-phosphate | cytosol | 5.3.1.8 | 586220.3.peg.1353 | -
F6PE4PL: D-Fructose-6-phosphate D-erythrose-4-phosphate-lyase | D-Fructose 6-phosphate + hydrogenphosphate -> Acetyl phosphate + D-Erythrose 4-phosphate + Water | cytosol | - | 586220.3.peg.1186 or 586220.3.peg.276 | -
SBTD_D2: D-Sorbitol Dehydrogenase (D-Fructose Producing) | Nicotinamide adenine dinucleotide + D-glucitol -> D-Fructose + proton + Nicotinamide adenine dinucleotide - reduced | cytosol | 1.1.1.14, 1.1.1.15 | 586220.3.peg.599 | -
HEX7: Hexokinase (D-Fructose:ATP) | ATP + D-Fructose -> ADP + D-Fructose 6-phosphate + proton | cytosol | 2.7.1.1, 2.7.1.4 | 586220.3.peg.1445 | -
XYLI2: xylose isomerase | D-glucose <-> D-Fructose | cytosol | 5.3.1.5 | 586220.3.peg.1293 | -